Cardiolipin Biosynthesis CL(20:2(11Z,14Z)/18:0/22:6(4Z,7Z,10Z,13Z,16Z,19Z)/20:2(11Z,14Z)) (SMP0238340)

Organism: Homo sapiens
Category: Metabolite Pathway / Metabolic

Description
Cardiolipin (CL) is an important component of the inner mitochondrial membrane where it constitutes about 20% of the total lipid composition. It is essential for the optimal function of numerous enzymes that are involved in mitochondrial energy metabolism (Wikipedia). Cardiolipin biosynthesis occurs mainly in the mitochondria, but there also exists an alternative synthesis route for CDP-diacylglycerol that takes place in the endoplasmic reticulum. This second route may supplement this pathway. All membrane-localized enzymes are coloured dark green in the image. First, dihydroxyacetone phosphate (or glycerone phosphate) from glycolysis is used by the cytosolic enzyme glycerol-3-phosphate dehydrogenase [NAD(+)] to synthesize sn-glycerol 3-phosphate. Second, the mitochondrial outer membrane enzyme glycerol-3-phosphate acyltransferase esterifies an acyl-group to the sn-1 position of sn-glycerol 3-phosphate to form 1-acyl-sn-glycerol 3-phosphate (lysophosphatidic acid or LPA). Third, the enzyme 1-acyl-sn-glycerol-3-phosphate acyltransferase converts LPA into phosphatidic acid (PA or 1,2-diacyl-sn-glycerol 3-phosphate) by esterifying an acyl-group to the sn-2 position of the glycerol backbone. PA is then transferred to the inner mitochondrial membrane to continue cardiolipin synthesis. Fourth, magnesium-dependent phosphatidate cytidylyltransferase catalyzes the conversion of PA into CDP-diacylglycerol. Fifth, CDP-diacylglycerol--glycerol-3-phosphate 3-phosphatidyltransferase synthesizes phosphatidylglycerophosphate (PGP). Sixth, phosphatidylglycerophosphatase and protein-tyrosine phosphatase dephosphorylates PGP to form phosphatidylglycerol (PG). Last, cardiolipin synthase catalyzes the synthesis of cardiolipin by transferring a phosphatidyl group from a second CDP-diacylglycerol to PG. It requires a divalent metal cation cofactor.

Proteins
Glycerol-3-phosphate dehydrogenase [NAD(+)], cytoplasmic (GPD1, P21695); 1-Acyl-sn-glycerol-3-phosphate acyltransferase epsilon (AGPAT5, Q9NUQ2); Phosphatidate cytidylyltransferase 2 (CDS2, O95674); CDP-diacylglycerol--glycerol-3-phosphate 3-phosphatidyltransferase, mitochondrial (PGS1, Q32NB8); Phosphatidylglycerophosphatase and protein-tyrosine phosphatase 1 (PTPMT1, Q8WUK0); Cardiolipin synthase (CRLS1, Q9UJA2); Glycerol-3-phosphate acyltransferase

Genes in the diagram
GPAM

Metabolites
CDP-DG(22:6(4Z,7Z,10Z,13Z,16Z,19Z)/20:2(11Z,14Z)); Coenzyme A; Cytidine monophosphate; Cytidine triphosphate; Dihydroxyacetone phosphate; Eicosadienoyl-CoA; Glycerol 3-phosphate; Hydrogen Ion; LysoPA(20:2(11Z,14Z)/0:0); NAD; NADH; PA(20:2(11Z,14Z)/18:0); PG(16:0/16:0); Phosphate; Pyrophosphate; Stearoyl-CoA; Water

Reactions among these elements
1. Dihydroxyacetone phosphate + NADH => Glycerol 3-phosphate + NAD; catalysed by Glycerol-3-phosphate dehydrogenase [NAD(+)], cytoplasmic (GPD1)
2. Eicosadienoyl-CoA + Glycerol 3-phosphate => Coenzyme A + LysoPA(20:2(11Z,14Z)/0:0); catalysed by Glycerol-3-phosphate acyltransferase (GPAM)

References
PMID 16678169, PMID 21173190, PMID 22409430, PMID 18238778, PMID 24549054, PMID 7772607, PMID 14702039, PMID 17974005